AGORA2 Clostridium botulinum Bf: Purine synthesis
Organism: Clostridium botulinum Bf
11 reactions and 10 genes.

- N6-(1,2-Dicarboxyethyl)-AMP ⇌ AMP + Fumarate in the cytosol. adenylsuccinate lyase (EC 4.3.2.2), encoded by 445336.4.peg.2745.
- (S)-2-[5-Amino-1-(5-phospho-D-ribosyl)imidazole-4-carboxamido]succinate ⇌ 5-Amino-1-(5-Phospho-D-ribosyl)imidazole-4-carboxamide + Fumarate in the cytosol. adenylosuccinate lyase (EC 4.3.2.2), encoded by 445336.4.peg.2745.
- 10-Formyltetrahydrofolate + 5-Amino-1-(5-Phospho-D-ribosyl)imidazole-4-carboxamide ⇌ 5-Formamido-1-(5-phospho-D-ribosyl)imidazole-4-carboxamide + 5,6,7,8-Tetrahydrofolate in the cytosol. Phosphoribosylaminoimidazolecarboxamide Formyltransferase (EC 2.1.2.3), encoded by 445336.4.peg.326.
- Water + IMP ⇌ 5-Formamido-1-(5-phospho-D-ribosyl)imidazole-4-carboxamide in the cytosol. IMP Cyclohydrolase (EC 2.1.2.3, 3.5.4.10), encoded by 445336.4.peg.326.
- L-glutamine + Water + 5-Phospho-alpha-D-ribose 1-diphosphate → L-glutamate + Diphosphate + 5-Phospho-beta-D-ribosylamine in the cytosol. Glutamine Phosphoribosyldiphosphate Amidotransferase (EC 2.4.2.14), encoded by 445336.4.peg.329 or 445336.4.peg.362.
- ATP + Glycine + 5-Phospho-beta-D-ribosylamine → ADP + N1-(5-Phospho-D-ribosyl)glycinamide + proton + hydrogenphosphate in the cytosol. phosphoribosylglycinamide synthetase (EC 6.3.4.13), encoded by 445336.4.peg.325.
- 10-Formyltetrahydrofolate + N1-(5-Phospho-D-ribosyl)glycinamide → N2-Formyl-N1-(5-phospho-D-ribosyl)glycinamide + proton + 5,6,7,8-Tetrahydrofolate in the cytosol. phosphoribosylglycinamide formyltransferase, irreversible (EC 2.1.2.2), encoded by 445336.4.peg.327.
- ATP + N2-Formyl-N1-(5-phospho-D-ribosyl)glycinamide + L-glutamine + Water → ADP + 2-(Formamido)-N1-(5-phospho-D-ribosyl)acetamidine + L-glutamate + proton + hydrogenphosphate in the cytosol. Phosphoribosylformylglycinamidine Synthase (EC 6.3.5.3), encoded by 445336.4.peg.1419.
- ATP + 2-(Formamido)-N1-(5-phospho-D-ribosyl)acetamidine → ADP + 5-amino-1-(5-phospho-D-ribosyl)imidazole + 2 proton + hydrogenphosphate in the cytosol. phosphoribosylaminoimidazole synthase (EC 6.3.3.1), encoded by 445336.4.peg.328.
- 5-amino-1-(5-phospho-D-ribosyl)imidazole + ATP + Bicarbonate → 5-amino-1-(5-phospho-D-ribosyl)imidazole-4-carboxylate + ADP + proton + hydrogenphosphate in the cytosol. Phosphoribosylaminoimidazole carboxylase (EC 4.1.1.21), encoded by 445336.4.peg.331.
- 5-amino-1-(5-phospho-D-ribosyl)imidazole-4-carboxylate + L-aspartate + ATP → (S)-2-[5-Amino-1-(5-phospho-D-ribosyl)imidazole-4-carboxamido]succinate + ADP + proton + hydrogenphosphate in the cytosol. phosphoribosylaminoimidazolesuccinocarboxamide synthase (EC 6.3.2.6), encoded by 445336.4.peg.330.